Model Exported from COBRA Toolbox (hongzhonglu/yeast_GEM_multi_omics_analysis): Cysteine and methionine metabolism
Organism: Saccharomyces cerevisiae S288C
19 reactions and 19 genes.

1. 5'-methylthioadenosine phosphorylase (r_0075)
   5'-S-methyl-5'-thioadenosine + phosphate -> adenine + S-methyl-5-thio-alpha-D-ribose 1-phosphate  (cytoplasm)
   Genes: MEU1

2. 5-methylthioribose-1-phosphate isomerase (r_0087)
   S-methyl-5-thio-alpha-D-ribose 1-phosphate <-> S-methyl-5-thio-D-ribulose 1-phosphate  (cytoplasm)
   Genes: MRI1

3. 5-methylthio-5-deoxy-D-ribulose 1-phosphate dehydratase (r_0086)
   S-methyl-5-thio-D-ribulose 1-phosphate -> 5-(methylsulfanyl)-2,3-dioxopentyl phosphate + H2O  (cytoplasm)
   Genes: MDE1
   Note: MetaNetX ID curated (PR #220)

4. 2,3-diketo-5-methylthio-1-phosphopentane degradation reaction (r_0013)
   5-(methylsulfanyl)-2,3-dioxopentyl phosphate + 3 H2O -> 4-methylthio-2-oxobutanoate + formate + 6 H+ + phosphate  (cytoplasm)
   Genes: UTR4 and ADI1

5. 2-keto-4-methylthiobutyrate transamination (r_0026)
   4-methylthio-2-oxobutanoate + L-glutamate -> 2-oxoglutarate + L-methionine  (cytoplasm)
   Genes: BAT1 or BAT2 or ARO8 or ARO9

6. 2-aminobutanoate:2-oxoglutarate aminotransferase (r_4355)
   2-oxobutanoate + L-glutamate <-> 2-oxoglutarate + 2-aminobutanoate  (cytoplasm)
   Note: added after the Biolog update (PR #149); 2-aminobutanoate_N Source

7. methionine adenosyltransferase (r_0726)
   ATP + H2O + L-methionine -> diphosphate + phosphate + S-adenosyl-L-methionine  (cytoplasm)
   Genes: SAM2 or SAM1

8. diphthine synthase (r_0359)
   2-(3-amino-3-carboxypropyl)-L-histidine + S-adenosyl-L-methionine -> 2-[3-carboxy-3-(methylammonio)propyl]-L-histidine + H+ + S-adenosyl-L-homocysteine  (cytoplasm)
   Genes: DPH5

9. adenosylhomocysteinase (r_0144)
   H2O + S-adenosyl-L-homocysteine -> adenosine + L-homocysteine  (cytoplasm)
   Genes: SAH1

10. 5-methyltetrahydropteroyltriglutamate-homocysteine S-methyltransferase (r_0085)
   5-methyltetrahydropteroyltri-L-glutamic acid + L-homocysteine -> L-methionine + tetrahydropteroyltri-L-glutamic acid  (cytoplasm)
   Genes: MET6

11. N-Acyl-Aliphatic-L-Amino Acid Amidohydrolase (r_4397)
   H2O + N(alpha)-acetyl-L-methionine <-> acetate + L-methionine  (cytoplasm)
   Note: added after the Biolog update (PR #149); N(alpha)-acetyl-L-methionine_S Source

12. methionine synthase (r_0727)
   5-methyltetrahydrofolate + L-homocysteine -> L-methionine + THF  (cytoplasm)
   Genes: MET6
   Note: model.S(601,584) curated (PR #222)

13. 3-Sulfino-L-alanine 4-carboxy-lyase (r_4374)
   H2O + 3-sulfino-L-alanine -> H+ + L-alanine + sulphite  (cytoplasm)

14. Amino-Acid N-Acetyltransferase (r_4380)
   CoA + H+ + N-acetyl-L-cysteine <-> acetyl-CoA + L-cysteine  (cytoplasm)

15. homoserine O-trans-acetylase (r_0549)
   acetyl-CoA + L-homoserine -> CoA + O-acetyl-L-homoserine  (cytoplasm)
   Genes: MET2

16. O-acetylhomoserine (thiol)-lyase (r_0813)
   hydrogen sulfide + O-acetyl-L-homoserine -> acetate + L-homocysteine  (cytoplasm)
   Genes: MET17
   Note: model.S(601,655) curated (PR #222)

17. O-succinylhomoserine lyase (L-cysteine) (r_0815)
   L-cysteine + O-succinyl-L-homoserine <-> H+ + L-cystathionine + succinate  (cytoplasm)
   Genes: HSU1 or YML082W or CYS3

18. cystathionine g-lyase (r_0310)
   H2O + L-cystathionine -> 2-oxobutanoate + ammonium + L-cysteine  (cytoplasm)
   Genes: CYS3

19. L-cysteate bisulfite-lyase (deaminating) (r_4411)
   H2O + L-cysteate -> ammonium + H+ + pyruvate + sulphite  (cytoplasm)